One subsystem of RPMI_8226 (SysBioChalmers/EnzymeConstrained_humanModels), a genome-scale metabolic model of Homo sapiens: 25 reactions and 24 genes.

reaction | equation | compartment | EC | gene rule | PMID
HMR_3988 | chitobiose + H2O → 2 N-acetylglucosamine | lysosome | 3.2.1.52 | HEXB or HEXD or HEXA | 10481922, 2423070, 6219664, 758959
UDP-D-Glucuronate Carboxy-Lyase (UDP-D-Xylose-Forming) | H+ + UDP-glucuronate → CO2 + UDP-xylose | endoplasmic reticulum | 4.1.1.35 | UXS1 | 11877387
HMR_4159 | UDP-N-acetyl-D-galactosamine ⇌ UDP-N-acetylglucosamine | cytosol | 5.1.3.7 | GALE | 11841944, 2820646, 656081
HMR_4526 | H2O + UDP-N-acetylglucosamine → H+ + N-acetyl-D-mannosamine + UDP | cytosol | 5.1.3.14 | GNE | 10431835, 15748884, 3740419, 4337336, 5063602, 5417402, 9305887, 9305888
HMR_4528 | ATP + N-acetyl-D-mannosamine → ADP + H+ + N-acetylmannosamine-6-phosphate | cytosol | 2.7.1.60 | GNE | 10431835, 6303311
HMR_4529 | H2O + N-acetylmannosamine-6-phosphate + PEP → N-acetylneuraminate-9-phosphate + Pi | cytosol | 2.5.1.56, 2.5.1.57 | NANS | 10749855, 11886839, 3977862, 6093772
HMR_4530 | H2O + N-acetylneuraminate-9-phosphate → N-acetylneuraminate + Pi | cytosol | 3.1.3.29 | NANP | 16237198, 6093772, 6651781
HMR_8373 | N-acetyl-D-mannosamine + pyruvate ⇌ N-acetylneuraminate | cytosol | - | NPL | -
HMR_8377 | CTP + N-acetylneuraminate → CMP-N-acetylneuraminate + PPi | cytosol | 2.7.7.43 | CMAS | -
HMR_4494 | ATP + glucosamine → ADP + glucosamine-6-phosphate + H+ | cytosol | 2.7.1.1 | HK2 | 16906315, 7061426, 7150652, 8717435
HMR_4299 | glucosamine-6-phosphate + H2O → fructose-6-phosphate + H+ + NH3 | cytosol | 3.5.99.6 | GNPDA1 or GNPDA2 | 10481053, 12965206, 14484386, 7577655
HMR_4300 | fructose-6-phosphate + glutamine → glucosamine-6-phosphate + glutamate | cytosol | 2.6.1.16 | GFPT1 | 10806197, 1247594
HMR_4628 | acetyl-CoA + glucosamine-6-phosphate → CoA + H+ + N-acetylglucosamine-6-phosphate | cytosol | 2.3.1.4 | GNPNAT1 | 10777580, 13428743, 2390284
HMR_4629 | H2O + N-acetylglucosamine-6-phosphate → acetate + glucosamine-6-phosphate | cytosol | 3.5.1.25 | AMDHD2 or CEMP1 | -
HMR_4631 | N-acetylglucosamine-6-phosphate → N-acetylglucosamine-1-phosphate | cytosol | 5.4.2.3 | PGM3 | 11004509, 1149741
HMR_4158 | H+ + N-acetylglucosamine-1-phosphate + UTP → PPi + UDP-N-acetylglucosamine | cytosol | 2.7.7.23 | UAP1 or UAP1L1 | 6303311
HMR_4525 | H2O + UDP-N-acetylglucosamine → H+ + N-acetyl-D-mannosamine + UDP | endoplasmic reticulum | 5.1.3.14 | GNE | 10431835, 15748884, 3740419, 4337336, 5063602, 5417402, 9305887, 9305888
HMR_4532 | CMP-neuNGc + PPi ⇌ CTP + neungc | cytosol | 2.7.7.43 | CMAS | 1577759, 422125, 4288894, 4803836, 9689047
HMR_4536 | CMP-N-acetylneuraminate + PPi ⇌ CTP + N-acetylneuraminate | nucleus | 2.7.7.43 | CMAS | 6084482, 9689047
HMR_7696 | dTTP + glucose-1-phosphate + H+ → dTDP-glucose + PPi | cytosol | - | - | -
HMR_7697 | dTDP-glucose → 4,6-dideoxy-4-oxo-dTDP-D-glucose + H2O | cytosol | 4.2.1.46 | TGDS | -
HMR_8371 | H2O + mannose-6-phosphate + PEP → 3-deoxy-D-glycero-D-galacto-2-nonulosonic acid-9-phosphate + Pi | cytosol | - | NANS | -
HMR_8375 | chitin-component + H2O → N-acetylglucosamine | cytosol | 3.2.1.14 | MANSC1 or CHI3L1 | -
HMR_4524 | ATP + N-acetylglucosamine → ADP + H+ + N-acetylglucosamine-6-phosphate | cytosol | 2.7.1.59 | NAGK | 10824116, 9523722
HMR_8672 | H+ + UDP-glucuronate → CO2 + UDP-xylose | Golgi apparatus | 4.1.1.35 | UXS1 | -

Genes: HEXB, HEXD, HEXA, UXS1, UAP1, UAP1L1, GALE, GNPDA1, GNPDA2, GFPT1, HK2, NAGK, GNE, NANS, NANP, CMAS, GNPNAT1, AMDHD2, CEMP1, PGM3, TGDS, NPL, MANSC1, CHI3L1

Subsystem: Amino sugar and nucleotide sugar metabolism